AGORA2 Blautia nov ERR2221270: Glutamate metabolism
Organism: Blautia nov ERR2221270
5 reactions and 11 genes.

1. glutamate racemase (GLUR), EC 5.1.1.3
   D-Glutamate ⇌ L-glutamate  (cytosol)
   Genes: ERR2221270.contigs.RAST.CDS.2459
   MetaNetX MNXR31606

2. Glutamine Synthetase (GLNS), EC 6.3.1.2
   ATP + L-glutamate + Ammonium → ADP + L-glutamine + H+ + phosphate  (cytosol)
   Genes: (ERR2221270.contigs.RAST.CDS.1038 or ERR2221270.contigs.RAST.CDS.141) or ERR2221270.contigs.RAST.CDS.146
   Rhea 16172; KEGG R00253; MetaNetX MNXR100024

3. glutaminase (GLUN), EC 1.4.1.13, 1.4.7.1, 3.5.1.2, 3.5.1.38, 4.3.3.6, 6.3.4.2, 6.3.5.2, 6.3.5.4, 6.3.5.5
   L-glutamine + H2O → L-glutamate + Ammonium  (cytosol)
   Genes: ERR2221270.contigs.RAST.CDS.909
   Rhea 15892; KEGG R00256; MetaNetX MNXR100030

4. glutamate dehydrogenase (NADP) (GLUDy), EC 1.4.1.4
   L-glutamate + H2O + NADP+ ⇌ 2-Oxoglutarate + H+ + NADPH + Ammonium  (cytosol)
   Genes: ERR2221270.contigs.RAST.CDS.2862
   MetaNetX MNXR82980

5. L-Glutamate:NADP+ oxidoreductase (transaminating) (GLUOX), EC 1.4.1.13
   2 L-glutamate + NADP+ ⇌ 2-Oxoglutarate + L-glutamine + H+ + NADPH  (cytosol)
   Genes: (ERR2221270.contigs.RAST.CDS.2157 or ERR2221270.contigs.RAST.CDS.145) and (ERR2221270.contigs.RAST.CDS.806 or ERR2221270.contigs.RAST.CDS.144 or ERR2221270.contigs.RAST.CDS.1942)
   MetaNetX MNXR31609

Genes: ERR2221270.contigs.RAST.CDS.1038, ERR2221270.contigs.RAST.CDS.141, ERR2221270.contigs.RAST.CDS.146, ERR2221270.contigs.RAST.CDS.2862, ERR2221270.contigs.RAST.CDS.909, ERR2221270.contigs.RAST.CDS.2157, ERR2221270.contigs.RAST.CDS.145, ERR2221270.contigs.RAST.CDS.806, ERR2221270.contigs.RAST.CDS.144, ERR2221270.contigs.RAST.CDS.1942, ERR2221270.contigs.RAST.CDS.2459